# Metabolic pathways - Simkania negevensis (part 4 of 4)
KEGG pathway sng01100
Organism: Simkania negevensis (Prokaryotes > Bacteria > Chlamydiota > Simkania)
Derived from the reference map by orthology, which does not show that the pathway is active here.

[Further reactions]
  dCTP <=> dUTP. dCTP + H2O <=> dUTP + Ammonia (R02325, EC 3.5.4.13). Catalysed by dCTP deaminase: dcd (SNE_A14500).
  dUDP <=> dUMP. ATP + dUMP <=> ADP + dUDP (R02098, EC 2.7.4.9). Catalysed by dTMP kinase: tmk.
  L-Lysine <=> (3S)-3,6-Diaminohexanoate (R00461, EC 5.4.3.2). Catalysed by lysine 2,3-aminomutase: kamA (SNE_A22020).
  L-Serine <=> Dehydroalanine. L-Serine <=> Dehydroalanine + H2O (R00590, EC 4.3.1.17). Catalysed by L-serine dehydratase: sdaA.
  L-Serine <=> 5,10-Methylenetetrahydromethanopterin. L-Serine + 5,6,7,8-Tetrahydromethanopterin <=> 5,10-Methylenetetrahydromethanopterin + Glycine + H2O (R09099, EC 2.1.2.1). Catalysed by glycine hydroxymethyltransferase: glyA.
  Chitin <=> N-Acetyl-D-glucosamine. Chitin + H2O <=> N-Acetyl-D-glucosamine + Chitin (R01206, EC 3.2.1.14). Catalysed by chitinase: SNE_A20620.
  Chitin <=> Chitobiose. Chitin + H2O <=> Chitobiose + Chitin (R02334, EC 3.2.1.14). Catalysed by chitinase: SNE_A20620.
  Chitobiose <=> N-Acetyl-D-glucosamine. Chitobiose + H2O <=> 2 N-Acetyl-D-glucosamine (R00022, EC 3.2.1.52). Catalysed by beta-N-acetylhexosaminidase: ybbD (SNE_A05320).
  Uroporphyrinogen I <=> Coproporphyrinogen I. Uroporphyrinogen I <=> Coproporphyrinogen I + 4 CO2 (R04972, EC 4.1.1.37). Catalysed by uroporphyrinogen decarboxylase: hemE.
  Heme <=> Heme O. Heme + H2O + trans,trans-Farnesyl diphosphate <=> Heme O + Diphosphate (R07411, EC 2.5.1.141). Catalysed by heme o synthase: ctaB (SNE_A16280).
  Hydroxyproline <=> L-1-Pyrroline-3-hydroxy-5-carboxylate. Hydroxyproline + NAD+ <=> L-1-Pyrroline-3-hydroxy-5-carboxylate + NADH + H+ (R03291, EC 1.5.1.2). Catalysed by pyrroline-5-carboxylate reductase: proC.
  Hydroxyproline <=> L-1-Pyrroline-3-hydroxy-5-carboxylate. Hydroxyproline + NADP+ <=> L-1-Pyrroline-3-hydroxy-5-carboxylate + NADPH + H+ (R03293, EC 1.5.1.2). Catalysed by pyrroline-5-carboxylate reductase: proC.
  UMP <=> UTP. UTP + H2O <=> UMP + Diphosphate (R00662, EC 3.6.1.9, 3.6.1.-). Catalysed by nucleoside triphosphate diphosphatase: yabN; nucleoside triphosphate pyrophosphatase: SNE_A08980.
  UMP <=> Uridine. UMP + H2O <=> Uridine + Orthophosphate (R00963, EC 3.1.3.5). Catalysed by 5'/3'-nucleotidase: surE.
  UMP <=> Uracil. UMP + Diphosphate <=> Uracil + 5-Phospho-alpha-D-ribose 1-diphosphate (R00966, EC 2.4.2.9). Catalysed by uracil phosphoribosyltransferase: upp (SNE_A12750).
  UMP <=> Uridine. UTP + Uridine <=> UDP + UMP (R00967). Catalysed by uridine kinase: udk.
  UMP <=> Uridine. GTP + Uridine <=> GDP + UMP (R00968, EC 2.7.1.48). Catalysed by uridine kinase: udk.
  UMP <=> Uridine. ITP + Uridine <=> IDP + UMP (R00970). Catalysed by uridine kinase: udk.
  UMP <=> Uridine. dGTP + Uridine <=> dGDP + UMP (R01880). Catalysed by uridine kinase: udk.
  UMP <=> Uridine. dTTP + Uridine <=> dTDP + UMP (R02097). Catalysed by uridine kinase: udk.
  UMP <=> Uridine. dCTP + Uridine <=> dCDP + UMP (R02327). Catalysed by uridine kinase: udk.
  UMP <=> Uridine. dUTP + Uridine <=> dUDP + UMP (R02332). Catalysed by uridine kinase: udk.
  Thiamin diphosphate <=> Thiamin monophosphate. Thiamin diphosphate + H2O <=> Thiamin monophosphate + Orthophosphate (R00615, EC 3.6.1.-). Catalysed by ribosome biogenesis GTPase / thiamine phosphate phosphatase: rsgA.
  Thiamin diphosphate <=> Thiamin triphosphate. Thiamin diphosphate + ADP <=> Thiamin triphosphate + AMP (R11319, EC 2.7.4.3). Catalysed by adenylate kinase: adk-A, adk-B.
  Inositol 1-phosphate <=> myo-Inositol. Inositol 1-phosphate + H2O <=> myo-Inositol + Orthophosphate (R01185, EC 3.1.3.25). Catalysed by myo-inositol-1(or 4)-monophosphatase: suhB.
  2-Polyprenyl-6-methoxy-1,4-benzoquinone <=> 2-Polyprenyl-3-methyl-6-methoxy-1,4-benzoquinone. 2-Polyprenyl-6-methoxy-1,4-benzoquinone + S-Adenosyl-L-methionine <=> 2-Polyprenyl-3-methyl-6-methoxy-1,4-benzoquinone + S-Adenosyl-L-homocysteine (R08774). Catalysed by demethylmenaquinone methyltransferase / 2-methoxy-6-polyprenyl-1,4-benzoquinol methylase: ubiE-A.
  Links Ubiquinol and Ubiquinone. 2 Ubiquinol + Oxygen + 4 H+ <=> 2 Ubiquinone + 2 H2O + 4 H+ (R11325, EC 7.1.1.7). Catalysed by cytochrome bd ubiquinol oxidase subunit I: cydA (SNE_A08800); cytochrome bd ubiquinol oxidase subunit II: cydB (SNE_A08810).
  Links Ubiquinol and Ubiquinone. 2 Ubiquinol + Oxygen + 8 H+ <=> 2 Ubiquinone + 2 H2O + 8 H+ (R11335, EC 7.1.1.3). Catalysed by cytochrome o ubiquinol oxidase subunit II: cyoA (SNE_A16330); cytochrome o ubiquinol oxidase subunit I: cyoB (SNE_A16320).
  meso-2,6-Diaminoheptanedioate <=> UDP-N-acetylmuramoyl-L-alanyl-gamma-D-glutamyl-meso-2,6-diaminopimelate. ATP + UDP-N-acetylmuramoyl-L-alanyl-D-glutamate + meso-2,6-Diaminoheptanedioate <=> ADP + Orthophosphate + UDP-N-acetylmuramoyl-L-alanyl-gamma-D-glutamyl-meso-2,6-diaminopimelate (R02788, EC 6.3.2.13). Catalysed by UDP-N-acetylmuramoyl-L-alanyl-D-glutamate--2,6-diaminopimelate ligase: murE (SNE_A04990).
  UDP-N-acetylmuramoyl-L-alanyl-gamma-D-glutamyl-meso-2,6-diaminopimelate <=> UDP-N-acetylmuramoyl-L-alanyl-D-glutamyl-6-carboxy-L-lysyl-D-alanyl-D-alanine. ATP + UDP-N-acetylmuramoyl-L-alanyl-gamma-D-glutamyl-meso-2,6-diaminopimelate + D-Alanyl-D-alanine <=> ADP + Orthophosphate + UDP-N-acetylmuramoyl-L-alanyl-D-glutamyl-6-carboxy-L-lysyl-D-alanyl-D-alanine (R04617, EC 6.3.2.10). Catalysed by UDP-N-acetylmuramoyl-tripeptide--D-alanyl-D-alanine ligase: murF (SNE_A17300).
  UDP-N-acetylmuramoyl-L-alanyl-D-glutamyl-6-carboxy-L-lysyl-D-alanyl-D-alanine <=> Undecaprenyl-diphospho-N-acetylmuramoyl-L-alanyl-D-glutamyl-meso-2,6-diaminopimeloyl-D-alanyl-D-alanine. UDP-N-acetylmuramoyl-L-alanyl-D-glutamyl-6-carboxy-L-lysyl-D-alanyl-D-alanine + di-trans,poly-cis-Undecaprenyl phosphate <=> UMP + Undecaprenyl-diphospho-N-acetylmuramoyl-L-alanyl-D-glutamyl-meso-2,6-diaminopimeloyl-D-alanyl-D-alanine (R05630, EC 2.7.8.13). Catalysed by phospho-N-acetylmuramoyl-pentapeptide-transferase: mraY (SNE_A17290).
  Undecaprenyl-diphospho-N-acetylmuramoyl-L-alanyl-D-glutamyl-meso-2,6-diaminopimeloyl-D-alanyl-D-alanine <=> Undecaprenyl-diphospho-N-acetylmuramoyl-(N-acetylglucosamine)-L-alanyl-D-glutamyl-meso-2,6-diaminopimeloyl-D-alanyl-D-alanine. Undecaprenyl-diphospho-N-acetylmuramoyl-L-alanyl-D-glutamyl-meso-2,6-diaminopimeloyl-D-alanyl-D-alanine + UDP-N-acetyl-alpha-D-glucosamine <=> Undecaprenyl-diphospho-N-acetylmuramoyl-(N-acetylglucosamine)-L-alanyl-D-glutamyl-meso-2,6-diaminopimeloyl-D-alanyl-D-alanine + UDP (R05032, EC 2.4.1.227). Catalysed by UDP-N-acetylglucosamine--N-acetylmuramyl-(pentapeptide) pyrophosphoryl-undecaprenol N-acetylglucosamine transferase: murG (SNE_A17250).
  UDP-glucose <=> D-Glucose 1-phosphate. UDP-glucose + H2O <=> UMP + D-Glucose 1-phosphate (R00287, EC 3.6.1.9). Catalysed by nucleoside triphosphate diphosphatase: yabN.
  alpha,alpha-Trehalose <=> D-Glucose. alpha,alpha-Trehalose + H2O <=> 2 D-Glucose (R00010, EC 3.2.1.28). Catalysed by alpha,alpha-trehalase: treA (SNE_A10090).
  Cellobiose <=> D-Glucose. Cellobiose + H2O <=> 2 D-Glucose (R00306, EC 3.2.1.21). Catalysed by beta-glucosidase: SNE_A06840.
  Cellodextrin <=> Cellobiose. Cellodextrin + (n-2) H2O <=> (n-2) D-Glucose + Cellobiose (R02887, EC 3.2.1.21). Catalysed by beta-glucosidase: SNE_A06840.
  beta-D-Glucoside <=> D-Glucose. beta-D-Glucoside + H2O <=> D-Glucose + ROH (R03527, EC 3.2.1.21). Catalysed by beta-glucosidase: SNE_A06840.
  Formylanthranilate <=> Anthranilate. Formylanthranilate + H2O <=> Formate + Anthranilate (R00988, EC 3.5.1.9). Catalysed by arylformamidase: SNE_A23430.
  Nicotinate D-ribonucleotide <=> Nicotinate. Nicotinate D-ribonucleotide + Diphosphate + ADP + Orthophosphate <=> Nicotinate + 5-Phospho-alpha-D-ribose 1-diphosphate + ATP + H2O + H+ (R01724, EC 6.3.4.21). Catalysed by nicotinate phosphoribosyltransferase: pncB (SNE_A15860).
  Nicotinate <=> Nicotinamide. Nicotinamide + H2O <=> Nicotinate + Ammonia (R01268, EC 3.5.1.19). Catalysed by nicotinamidase/pyrazinamidase: pncA (SNE_A15850).
  Nicotinate D-ribonucleotide <=> Deamino-NAD+. Deamino-NAD+ + H2O <=> AMP + Nicotinate D-ribonucleotide (R03004, EC 3.6.1.9). Catalysed by nucleoside triphosphate diphosphatase: yabN.
  Nicotinate D-ribonucleotide <=> Nicotinate D-ribonucleoside. Nicotinate D-ribonucleotide + H2O <=> Nicotinate D-ribonucleoside + Orthophosphate (R03346, EC 3.1.3.5). Catalysed by 5'/3'-nucleotidase: surE.
  NAD+ <=> NADP+. ATP + NAD+ <=> ADP + NADP+ (R00104, EC 2.7.1.23). Catalysed by NAD+ kinase: ppnK (SNE_A08870).
  NAD+ <=> NADP+. NADPH + NAD+ <=> NADP+ + NADH (R00112, EC 1.6.1.1). Catalysed by NAD(P) transhydrogenase: sthA (SNE_A17790).
  dGDP <=> dGTP. dGTP + Pyruvate <=> dGDP + Phosphoenolpyruvate (R01858, EC 2.7.1.40). Catalysed by pyruvate kinase: pyk.
  dGDP <=> dGMP. ATP + dGMP <=> ADP + dGDP (R02090, EC 2.7.4.8). Catalysed by guanylate kinase: gmk.
  dCDP <=> dCMP. ATP + dCMP <=> ADP + dCDP (R01665, EC 2.7.4.25). Catalysed by CMP/dCMP kinase: cmk.
  4-Methyl-2-oxopentanoate <=> L-Leucine. L-Leucine + H2O + NAD+ <=> 4-Methyl-2-oxopentanoate + Ammonia + NADH + H+ (R01088, EC 1.4.1.9). Catalysed by leucine dehydrogenase: ldh-A, ldh-B.
  Links Enzyme N6-(lipoyl)lysine + 4-Methyl-2-oxopentanoate and [Dihydrolipoyllysine-residue (2-methylpropanoyl)transferase] S-(3-methylbutanoyl)dihydrolipoyllysine. 4-Methyl-2-oxopentanoate + Enzyme N6-(lipoyl)lysine <=> [Dihydrolipoyllysine-residue (2-methylpropanoyl)transferase] S-(3-methylbutanoyl)dihydrolipoyllysine + CO2 (R01702, EC 1.2.4.4). Catalysed by 2-oxoisovalerate dehydrogenase E1 component: bfmBAB.
  GDP-mannose <=> GDP-L-gulose (R07672, EC 5.1.3.18). Catalysed by GDP-D-mannose 3', 5'-epimerase: gME-2.
  GDP-L-gulose <=> GDP-L-galactose (R07673, EC 5.1.3.-). Catalysed by GDP-D-mannose 3', 5'-epimerase: gME-2.
  L-Alanine <=> Pyruvate. L-Alanine + NAD+ + H2O <=> Pyruvate + Ammonia + NADH + H+ (R00396, EC 1.4.1.1). Catalysed by alanine dehydrogenase: ald (SNE_A20240).
  Indole <=> L-Tryptophan. L-Serine + Indole <=> L-Tryptophan + H2O (R00674, EC 4.2.1.20). Catalysed by tryptophan synthase alpha chain: tRPA; tryptophan synthase beta chain: tRPB2.
  Pyridoxal phosphate <=> Pyridoxamine phosphate. Pyridoxamine phosphate + H2O + Oxygen <=> Pyridoxal phosphate + Ammonia + Hydrogen peroxide (R00277, EC 1.4.3.5). Catalysed by pyridoxamine 5'-phosphate oxidase: pdxH.
  D-Glucono-1,5-lactone <=> beta-D-Glucose. beta-D-Glucose + NAD+ <=> D-Glucono-1,5-lactone + NADH + H+ (R01520, EC 1.1.1.47). Catalysed by glucose 1-dehydrogenase: gdh (SNE_A07830).
  D-Glucono-1,5-lactone <=> beta-D-Glucose. beta-D-Glucose + NADP+ <=> D-Glucono-1,5-lactone + NADPH + H+ (R01521, EC 1.1.1.47). Catalysed by glucose 1-dehydrogenase: gdh.
  D-Gluconic acid <=> 6-Phospho-D-gluconate. ATP + D-Gluconic acid <=> ADP + 6-Phospho-D-gluconate (R01737, EC 2.7.1.12). Catalysed by gluconokinase: c9orf103 (SNE_A10830).
  Thymidine <=> dTMP. ATP + Thymidine <=> ADP + dTMP (R01567, EC 2.7.1.21). Catalysed by thymidine kinase: tdk (SNE_A05230).
  dTTP <=> dTMP. dTTP + H2O <=> dTMP + Diphosphate (R11323, EC 3.6.1.9, 3.6.1.-). Catalysed by nucleoside triphosphate diphosphatase: yabN; nucleoside triphosphate pyrophosphatase: SNE_A08980.
  Thymidine <=> dTMP. dTMP + H2O <=> Thymidine + Orthophosphate (R01569, EC 3.1.3.5). Catalysed by 5'/3'-nucleotidase: surE.
  Coenzyme F420 <=> Coenzyme F420-3. ATP + Coenzyme F420 + L-Glutamate <=> ADP + Coenzyme F420-3 + Orthophosphate (R09401, EC 6.3.2.32). Catalysed by gamma-F420-2:alpha-L-glutamate ligase: rimK (SNE_A10260).
  Biotin <=> Biotinyl-5'-AMP. ATP + Biotin <=> Diphosphate + Biotinyl-5'-AMP (R01074, EC 6.3.4.15). Catalysed by BirA family transcriptional regulator, biotin operon repressor / biotin---[acetyl-CoA-carboxylase] ligase: SNE_A03160.
  Biotinyl-5'-AMP <=> Holo-[carboxylase]. Biotinyl-5'-AMP + Apo-[carboxylase] <=> AMP + Holo-[carboxylase] (R05145, EC 6.3.4.15). Catalysed by BirA family transcriptional regulator, biotin operon repressor / biotin---[acetyl-CoA-carboxylase] ligase: SNE_A03160.
  HCO3- <=> CO2. HCO3- + H+ <=> CO2 + H2O (R10092, EC 4.2.1.1). Catalysed by carbonic anhydrase: can (SNE_A16240).
  Maltose <=> D-Glucose. Amylose + n D-Glucose <=> n Maltose (R05196, EC 2.4.1.25). Catalysed by 4-alpha-glucanotransferase: malQ-A, malQ-B.
  4a-Hydroxytetrahydrobiopterin <=> Dihydrobiopterin. 4a-Hydroxytetrahydrobiopterin <=> Dihydrobiopterin + H2O (R04734, EC 4.2.1.96). Catalysed by 4a-hydroxytetrahydrobiopterin dehydratase: SNE_A09700.
  Naringenin <=> Naringenin 7-O-beta-D-glucoside. Naringenin 7-O-beta-D-glucoside + H2O <=> Naringenin + beta-D-Glucose (R13081, EC 3.2.1.21). Catalysed by beta-glucosidase: SNE_A06840.
  (S)-4-Hydroxymandelonitrile <=> Dhurrin. Dhurrin + H2O <=> (S)-4-Hydroxymandelonitrile + beta-D-Glucose (R10035, EC 3.2.1.21). Catalysed by beta-glucosidase: SNE_A06840.
  Propanoate <=> Propanoyl phosphate. ATP + Propanoate <=> ADP + Propanoyl phosphate (R01353, EC 2.7.2.1). Catalysed by acetate kinase: ackA.
  myo-Inositol 4-phosphate <=> myo-Inositol. myo-Inositol 4-phosphate + H2O <=> myo-Inositol + Orthophosphate (R01186, EC 3.1.3.25). Catalysed by myo-inositol-1(or 4)-monophosphatase: suhB.
  N1-(3-Aminopropyl)agmatine <=> Spermidine. N1-(3-Aminopropyl)agmatine + H2O <=> Spermidine + Urea (R10347, EC 3.5.3.24). Catalysed by N1-aminopropylagmatine ureohydrolase: speB1 (SNE_A06120).
  5-Hydroxy-N-formylkynurenine <=> 5-Hydroxykynurenine. 5-Hydroxy-N-formylkynurenine + H2O <=> 5-Hydroxykynurenine + Formate (R04911, EC 3.5.1.9). Catalysed by arylformamidase: SNE_A23430.
  L-Glutamate 5-semialdehyde <=> L-Glutamate. L-Glutamate 5-semialdehyde + NAD+ + H2O <=> L-Glutamate + NADH + H+ (R00245, EC 1.2.1.88). Catalysed by RHH-type transcriptional regulator, proline utilization regulon repressor / proline dehydrogenase / delta 1-pyrroline-5-carboxylate dehydrogenase: putA.
  sn-Glycerol 3-phosphate <=> Glycerone phosphate. sn-Glycerol 3-phosphate + NAD+ <=> Glycerone phosphate + NADH + H+ (R00842, EC 1.1.1.94). Catalysed by glycerol-3-phosphate dehydrogenase (NAD(P)+): gpsA (SNE_A02230).
  sn-Glycerol 3-phosphate <=> Glycerone phosphate. sn-Glycerol 3-phosphate + NADP+ <=> Glycerone phosphate + NADPH + H+ (R00844, EC 1.1.1.94). Catalysed by glycerol-3-phosphate dehydrogenase (NAD(P)+): gpsA.
  sn-Glycerol 3-phosphate <=> Glycerol. ATP + Glycerol <=> ADP + sn-Glycerol 3-phosphate (R00847, EC 2.7.1.30). Catalysed by glycerol kinase: glpK (SNE_A13540).
  sn-Glycerol 3-phosphate <=> Glycerone phosphate. sn-Glycerol 3-phosphate + FAD <=> Glycerone phosphate + FADH2 (R00848, EC 1.1.5.3). Catalysed by glycerol-3-phosphate dehydrogenase: gPD2 (SNE_A13560).
  Phytic acid <=> D-myo-Inositol 1,2,4,5,6-pentakisphosphate. Phytic acid + H2O <=> D-myo-Inositol 1,2,4,5,6-pentakisphosphate + Orthophosphate (R03371, EC 3.1.3.8). Catalysed by 3-phytase: phy (SNE_A06590).
  Taurocholate <=> Cholic acid. Taurocholate + H2O <=> Cholic acid + Taurine (R02797, EC 3.5.1.24). Catalysed by choloylglycine hydrolase: SNE_A17210.
  Glycocholate <=> Cholic acid. Glycocholate + H2O <=> Cholic acid + Glycine (R05835, EC 3.5.1.24). Catalysed by choloylglycine hydrolase: SNE_A17210.
  4-Deoxy-L-threo-hex-4-enopyranuronate <=> 5-Dehydro-4-deoxy-D-glucuronate (R13196, EC 4.2.99.25). Catalysed by unsaturated pyranuronate lyase: SNE_A02100.
  CDP-diacylglycerol <=> Phosphatidylglycerophosphate. CDP-diacylglycerol + sn-Glycerol 3-phosphate <=> CMP + Phosphatidylglycerophosphate (R01801, EC 2.7.8.5). Catalysed by CDP-diacylglycerol---glycerol-3-phosphate 3-phosphatidyltransferase: pgsA-A (SNE_A18150), pgsA-B (SNE_A22140).
  D-Glucose 6-phosphate <=> D-Glucose. ATP + D-Glucose <=> ADP + D-Glucose 6-phosphate (R00299, EC 2.7.1.2). Catalysed by glucokinase: glk; glucokinase: SNE_A22350.
  D-Glucose 6-phosphate <=> D-Fructose 6-phosphate (R00771, EC 5.3.1.9). Catalysed by glucose-6-phosphate isomerase: pgi.
  Cys-Gly <=> Glycine + L-Cysteine. Cys-Gly + H2O <=> L-Cysteine + Glycine (R00899, EC 3.4.11.1). Catalysed by leucyl aminopeptidase: pepA (SNE_A08530).
  R-S-Cysteinylglycine <=> S-Substituted L-cysteine. R-S-Cysteinylglycine + H2O <=> S-Substituted L-cysteine + Glycine (R04951, EC 3.4.11.1). Catalysed by leucyl aminopeptidase: pepA.
  ITP <=> IMP. ITP + H2O <=> IMP + Diphosphate (R00720, EC 3.6.1.66). Catalysed by XTP/dITP diphosphohydrolase: hamA; nucleoside triphosphate diphosphatase: yabN.
  ITP <=> IDP. ATP + IDP <=> ADP + ITP (R00722, EC 2.7.4.6). Catalysed by nucleoside-diphosphate kinase: ndk.
  ADP-ribose <=> D-Ribose 5-phosphate. ADP-ribose + H2O <=> AMP + D-Ribose 5-phosphate (R01054, EC 3.6.1.13, 3.6.1.-). Catalysed by ADP-ribose diphosphatase: SNE_A01680, nudF-B (SNE_A11670).
  Acyl-[acyl-carrier protein] <=> trans-2,3-Dehydroacyl-[acyl-carrier protein]. Acyl-[acyl-carrier protein] + NADP+ <=> trans-2,3-Dehydroacyl-[acyl-carrier protein] + NADPH + H+ (R01404, EC 1.3.1.10). Catalysed by enoyl-[acyl-carrier protein] reductase I: SNE_A10990.
  2-Dehydro-3-deoxy-D-xylonate <=> Pyruvate. 2-Dehydro-3-deoxy-D-xylonate <=> Pyruvate + Glycolaldehyde (R01782, EC 4.1.2.28). Catalysed by 2-dehydro-3-deoxy-D-pentonate aldolase: dapA-B (SNE_A15450).
  Deoxycytidine <=> dCMP. dCMP + H2O <=> Deoxycytidine + Orthophosphate (R01664, EC 3.1.3.5). Catalysed by 5'/3'-nucleotidase: surE.
  Pyridoxal <=> Pyridoxamine. Pyridoxamine + H2O + Oxygen <=> Pyridoxal + Ammonia + Hydrogen peroxide (R01710, EC 1.4.3.5). Catalysed by pyridoxamine 5'-phosphate oxidase: pdxH.
  Pyridoxal <=> Pyridoxine. Pyridoxine + Oxygen <=> Pyridoxal + Hydrogen peroxide (R01711, EC 1.4.3.5). Catalysed by pyridoxamine 5'-phosphate oxidase: pdxH.
  (R)-S-Lactoylglutathione <=> (R)-Lactate. (R)-S-Lactoylglutathione + H2O <=> Glutathione + (R)-Lactate (R01736, EC 3.1.2.6). Catalysed by hydroxyacylglutathione hydrolase: gloB (SNE_A18960), SNE_A22570.
  Nicotinamide-beta-riboside <=> Nicotinamide D-ribonucleotide. Nicotinamide D-ribonucleotide + H2O <=> Nicotinamide-beta-riboside + Orthophosphate (R02323, EC 3.1.3.5). Catalysed by 5'/3'-nucleotidase: surE.
  Nicotinamide D-ribonucleotide <=> NAD+. NAD+ + H2O <=> AMP + Nicotinamide D-ribonucleotide (R00103, EC 3.6.1.9). Catalysed by nucleoside triphosphate diphosphatase: yabN.
  Nicotinamide D-ribonucleotide <=> NAD+. ATP + Nicotinamide D-ribonucleotide <=> Diphosphate + NAD+ (R00137, EC 2.7.7.18). Catalysed by nicotinate-nucleotide adenylyltransferase: nadD.
  Deoxyuridine <=> dUMP. ATP + Deoxyuridine <=> ADP + dUMP (R02099, EC 2.7.1.21). Catalysed by thymidine kinase: tdk.
  Deoxyuridine <=> dUMP. dUMP + H2O <=> Deoxyuridine + Orthophosphate (R02102, EC 3.1.3.5). Catalysed by 5'/3'-nucleotidase: surE.
  beta-D-Fructose 6-phosphate <=> alpha-D-Glucose 6-phosphate. alpha-D-Glucose 6-phosphate <=> beta-D-Fructose 6-phosphate (R02740, EC 5.3.1.9). Catalysed by glucose-6-phosphate isomerase: pgi.
  3-Oxoacyl-[acyl-carrier protein] <=> (3R)-3-Hydroxyacyl-[acyl-carrier protein]. (3R)-3-Hydroxyacyl-[acyl-carrier protein] + NADP+ <=> 3-Oxoacyl-[acyl-carrier protein] + NADPH + H+ (R02767, EC 1.1.1.100). Catalysed by 3-oxoacyl-[acyl-carrier protein] reductase: fabG-A, fabG-B.
  (3R)-3-Hydroxyacyl-[acyl-carrier protein] <=> trans-2,3-Dehydroacyl-[acyl-carrier protein]. (3R)-3-Hydroxyacyl-[acyl-carrier protein] <=> trans-2,3-Dehydroacyl-[acyl-carrier protein] + H2O (R10208, EC 4.2.1.59). Catalysed by 3-hydroxyacyl-[acyl-carrier-protein] dehydratase: fabZ.
  UDP-N-acetylmuramoyl-L-alanine <=> UDP-N-acetylmuramoyl-L-alanyl-D-glutamate. ATP + UDP-N-acetylmuramoyl-L-alanine + D-Glutamate <=> ADP + Orthophosphate + UDP-N-acetylmuramoyl-L-alanyl-D-glutamate (R02783, EC 6.3.2.9). Catalysed by UDP-N-acetylmuramoylalanine--D-glutamate ligase: murD (SNE_A17280).
  UDP-N-acetylmuramoyl-L-alanyl-gamma-D-glutamyl-L-lysine <=> UDPMurNAc(oyl-L-Ala-D-gamma-Glu-L-Lys-D-Ala-D-Ala). ATP + UDP-N-acetylmuramoyl-L-alanyl-gamma-D-glutamyl-L-lysine + D-Alanyl-D-alanine <=> ADP + Orthophosphate + UDPMurNAc(oyl-L-Ala-D-gamma-Glu-L-Lys-D-Ala-D-Ala) (R04573, EC 6.3.2.10). Catalysed by UDP-N-acetylmuramoyl-tripeptide--D-alanyl-D-alanine ligase: murF.
  UDPMurNAc(oyl-L-Ala-D-gamma-Glu-L-Lys-D-Ala-D-Ala) <=> MurAc(oyl-L-Ala-D-gamma-Glu-L-Lys-D-Ala-D-Ala)-diphospho-undecaprenol. UDPMurNAc(oyl-L-Ala-D-gamma-Glu-L-Lys-D-Ala-D-Ala) + di-trans,poly-cis-Undecaprenyl phosphate <=> UMP + MurAc(oyl-L-Ala-D-gamma-Glu-L-Lys-D-Ala-D-Ala)-diphospho-undecaprenol (R05629, EC 2.7.8.13). Catalysed by phospho-N-acetylmuramoyl-pentapeptide-transferase: mraY.
  MurAc(oyl-L-Ala-D-gamma-Glu-L-Lys-D-Ala-D-Ala)-diphospho-undecaprenol <=> Undecaprenyl-diphospho-N-acetylmuramoyl-(N-acetylglucosamine)-L-alanyl-gamma-D-glutamyl-L-lysyl-D-alanyl-D-alanine. MurAc(oyl-L-Ala-D-gamma-Glu-L-Lys-D-Ala-D-Ala)-diphospho-undecaprenol + UDP-N-acetyl-alpha-D-glucosamine <=> Undecaprenyl-diphospho-N-acetylmuramoyl-(N-acetylglucosamine)-L-alanyl-gamma-D-glutamyl-L-lysyl-D-alanyl-D-alanine + UDP (R05662, EC 2.4.1.227). Catalysed by UDP-N-acetylglucosamine--N-acetylmuramyl-(pentapeptide) pyrophosphoryl-undecaprenol N-acetylglucosamine transferase: murG.
  XTP <=> Xanthosine 5'-phosphate. XTP + H2O <=> Xanthosine 5'-phosphate + Diphosphate (R02720, EC 3.6.1.66). Catalysed by XTP/dITP diphosphohydrolase: hamA.
  UDP-N-acetylmuramoyl-L-alanine <=> UDP-N-acetylmuramate. ATP + UDP-N-acetylmuramate + L-Alanine <=> ADP + Orthophosphate + UDP-N-acetylmuramoyl-L-alanine (R03193, EC 6.3.2.8). Catalysed by UDP-N-acetylmuramate--alanine ligase: murC_ddl (SNE_A17200).
  3'-AMP <=> Adenosine. 3'-AMP + H2O <=> Adenosine + Orthophosphate (R01562, EC 3.1.3.6). Catalysed by 5'/3'-nucleotidase: surE.
  3'-UMP <=> Uridine. 3'-UMP + H2O <=> Uridine + Orthophosphate (R01877, EC 3.1.3.6). Catalysed by 5'/3'-nucleotidase: surE.
  L-Selenocysteine <=> L-Alanine + Hydrogen selenide. L-Selenocysteine + Reduced acceptor <=> Hydrogen selenide + L-Alanine + Acceptor (R03599, EC 4.4.1.16). Catalysed by cysteine desulfurase / selenocysteine lyase: SNE_A02680.
  Glutaminyl-tRNA <=> L-Glutamyl-tRNA(Gln). Glutaminyl-tRNA + L-Glutamate + Orthophosphate + ADP <=> L-Glutamyl-tRNA(Gln) + L-Glutamine + ATP + H2O (R03905, EC 6.3.5.7). Catalysed by aspartyl-tRNA(Asn)/glutamyl-tRNA(Gln) amidotransferase subunit A: gatA (SNE_A11310); aspartyl-tRNA(Asn)/glutamyl-tRNA(Gln) amidotransferase subunit B: gatB (SNE_A11300); aspartyl-tRNA(Asn)/glutamyl-tRNA(Gln) amidotransferase subunit C: gatC (SNE_A11320).
  3'-CMP <=> Cytidine. 3'-CMP + H2O <=> Cytidine + Orthophosphate (R02370, EC 3.1.3.6). Catalysed by 5'/3'-nucleotidase: surE.
  L-Selenomethionine <=> Selenomethionyl-tRNA(Met). ATP + L-Selenomethionine + tRNA(Met) <=> AMP + Diphosphate + Selenomethionyl-tRNA(Met) (R04773, EC 6.1.1.10). Catalysed by methionyl-tRNA synthetase: metG (SNE_A07670).
  Guanosine 3'-phosphate <=> Guanosine. Guanosine 3'-phosphate + H2O <=> Guanosine + Orthophosphate (R02148, EC 3.1.3.6). Catalysed by 5'/3'-nucleotidase: surE.
  (R)-Lipoate <=> Lipoyl-AMP. ATP + (R)-Lipoate <=> Diphosphate + Lipoyl-AMP (R07770, EC 6.3.1.20). Catalysed by lipoate---protein ligase: SNE_A04550.
  Linamarin <=> Acetone cyanohydrin. Linamarin + H2O <=> Acetone cyanohydrin + beta-D-Glucose (R10040, EC 3.2.1.21). Catalysed by beta-glucosidase: SNE_A06840.
  2-Aminoethylphosphonate <=> (2-Amino-1-hydroxyethyl)phosphonate. 2-Aminoethylphosphonate + 2-Oxoglutarate + Oxygen <=> (2-Amino-1-hydroxyethyl)phosphonate + Succinate + CO2 (R10724, EC 1.14.11.46). Catalysed by 2-aminoethylphosphonate dioxygenase: SNE_A16380.
  (S)-2-Aminobutanoate <=> 2-Oxobutanoate. (S)-2-Aminobutanoate + 2-Oxoglutarate <=> 2-Oxobutanoate + L-Glutamate (R10991, EC 2.6.1.42). Catalysed by branched-chain amino acid aminotransferase: ilvE-A, ilvE-B.
  (R)-Lipoate <=> Enzyme N6-(lipoyl)lysine. ATP + (R)-Lipoate + [Lipoyl-carrier protein]-L-lysine <=> Protein N6-(lipoyl)lysine + AMP + Diphosphate (R11143, EC 6.3.1.20). Catalysed by lipoate---protein ligase: SNE_A04550.
  H. pylori KDO2-lipid IVA <=> Stearoyl-KDO2-lipid IVA. Octadecanoyl-[acyl-carrier protein] + H. pylori KDO2-lipid IVA <=> Stearoyl-KDO2-lipid IVA + Acyl-carrier protein (R12193, EC 2.3.1.-). Catalysed by Kdo2-lipid IVA lauroyltransferase/acyltransferase: htrB.
  Acyl-[acyl-carrier protein] <=> Acyl phosphate. Acyl-[acyl-carrier protein] + Orthophosphate <=> Acyl phosphate + Acyl-carrier protein (R12240, EC 2.3.1.274). Catalysed by phosphate acyltransferase: plsX (SNE_A18530).
  (R)-Lipoate <=> Lipoylprotein. ATP + (R)-Lipoate + Glycine cleavage system H <=> Lipoylprotein + AMP + Diphosphate (R12433, EC 6.3.1.20). Catalysed by lipoate---protein ligase: SNE_A04550.
  Dihydrolipoate <=> Dihydrolipoyl-AMP. ATP + Dihydrolipoate <=> Dihydrolipoyl-AMP + Diphosphate (R12434). Catalysed by lipoate---protein ligase: SNE_A04550.
  Daidzin <=> Daidzein. Daidzin + H2O <=> Daidzein + beta-D-Glucose (R13051, EC 3.2.1.21). Catalysed by beta-glucosidase: SNE_A06840.
  Acyl-[acyl-carrier protein] + Malonyl-[acyl-carrier protein] <=> 3-Oxoacyl-[acyl-carrier protein] + CO2 + Acyl-carrier protein (R02768, EC 2.3.1.179). Catalysed by 3-oxoacyl-[acyl-carrier-protein] synthase II: KAS1.

[Other genes on the map]
  SNE_A08280: putative acyl-CoA desaturase [K00507; EC 1.14.19.1]
  SNE_A12910: putative cation-transporting ATPase MJ1226 [K01535; EC 7.1.2.1]
  atpA (SNE_A14920): v-type ATP synthase alpha chain [K02117; EC 7.1.2.2, 7.2.2.1]
  atpB (SNE_A14910): v-type ATP synthase beta chain [K02118]
  atpD (SNE_A14900): v-type ATP synthase subunit D [K02120]
  atpE (SNE_A14940): v-type proton ATPase subunit E [K02121]
  atpI (SNE_A14890): v-type ATP synthase subunit I [K02123]
  SNE_A14880: putative uncharacterized protein [K02124]
  cyoC (SNE_A16310): cytochrome o ubiquinol oxidase subunit 3 [K02299]
  cyoD (SNE_A16300): cytochrome o ubiquinol oxidase protein CyoD [K02300]
  waaC (SNE_A08560): putative heptosyltransferase I [K02841; EC 2.4.99.23]
  rfaF (SNE_A02190): ADP-heptose--LPS heptosyltransferase 2 [K02843; EC 2.4.99.24]
  SNE_A08750: WabG [K02844; EC 2.4.1.-]
  rfaQ (SNE_A19460): lipopolysaccharide core heptosyltransferase rfaQ [K02849; EC 2.4.99.25]
  pbp2 (SNE_A04980): putative penicillin-binding protein 2 (Transglycolase/transpeptidase) [K03587; EC 3.4.16.4]
  ndh (SNE_A05620): pyridine nucleotide-disulfide oxidoreductase [K03885; EC 1.6.5.9]
  SNE_A06750: cyclic nucleotide-binding domain protein [K03885; EC 1.6.5.9]
  dac (SNE_A21500): putative serine-type D-Ala-D-Ala carboxypeptidase (Penicillin binding protein) [K07258; EC 3.4.16.4]
  dacC (SNE_A23600): D-alanyl-D-alanine carboxypeptidase dacC [K07259; EC 3.4.16.4, 3.4.21.-]

[Modules complete in this genome]
  Shikimate pathway, phosphoenolpyruvate + erythrose-4P => chorismate (M00022)
  Adenine ribonucleotide biosynthesis, IMP => ADP,ATP (M00049)
  Pyrimidine ribonucleotide biosynthesis, UMP => UDP/UTP,CDP/CTP (M00052)
  Deoxyribonucleotide biosynthesis, ADP/GDP/CDP/UDP => dATP/dGTP/dCTP/dUTP (M00053)
  Citrate cycle, first carbon oxidation, oxaloacetate => 2-oxoglutarate (M00010)
  Citrate cycle, second carbon oxidation, 2-oxoglutarate => oxaloacetate (M00011)
  Glycolysis, core module involving three-carbon compounds (M00002)
  Pentose phosphate pathway (Pentose phosphate cycle) (M00004)
  PRPP biosynthesis, ribose-5P => PRPP (M00005)
  Pentose phosphate pathway, oxidative phase, glucose-6P => ribulose-5P (M00006)
  NAD biosynthesis, aspartate => quinolinate => NAD (M00115)
  Pentose phosphate pathway, non-oxidative phase, fructose-6P => ribose-5P (M00007)
  Citrate cycle (TCA cycle, Krebs cycle) (M00009)
  Cytochrome o ubiquinol oxidase (M00417)
  Phosphate acetyltransferase-acetate kinase pathway, acetyl-CoA => acetate (M00579)
  Fatty acid biosynthesis, initiation (M00082)
  Fatty acid biosynthesis, elongation (M00083)
  Pyruvate oxidation, pyruvate => acetyl-CoA (M00307)
  Phosphatidylethanolamine (PE) biosynthesis, PA => PS => PE (M00093)
  dTDP-L-Rha biosynthesis, Glc-1P => dTDP-L-Rha (M00793)
  Glycogen biosynthesis, glucose-1P => glycogen/starch (M00854)
  Proline degradation, proline => glutamate (M00970)
  UDP-GlcA/GalA biosynthesis, UDP-Glc => UDP-GlcA => UDP-GalA (M00999)
  GDP-Man biosynthesis, Fru-6P => GDP-Man (M01000)

[Related pathways]
  Glycolysis / Gluconeogenesis; Citrate cycle (TCA cycle); Pentose phosphate pathway; Pentose and glucuronate interconversions; Fructose and mannose metabolism; Ascorbate and aldarate metabolism; Fatty acid biosynthesis; Mycolic acid biosynthesis; Secondary bile acid biosynthesis; Ubiquinone and other terpenoid-quinone biosynthesis; Oxidative phosphorylation; Arginine biosynthesis; Purine metabolism; Pyrimidine metabolism; Alanine, aspartate and glutamate metabolism; Glycine, serine and threonine metabolism; Monobactam biosynthesis; Cysteine and methionine metabolism; Valine, leucine and isoleucine degradation; Valine, leucine and isoleucine biosynthesis; Lysine biosynthesis; Lysine degradation; Arginine and proline metabolism; Tyrosine metabolism; Tryptophan metabolism; Phenylalanine, tyrosine and tryptophan biosynthesis; Novobiocin biosynthesis; Taurine and hypotaurine metabolism; Phosphonate and phosphinate metabolism; Selenocompound metabolism; Cyanoamino acid metabolism; D-Amino acid metabolism; Glutathione metabolism; Starch and sucrose metabolism; Amino sugar and nucleotide sugar metabolism; Streptomycin biosynthesis; Polyketide sugar unit biosynthesis; Acarbose and validamycin biosynthesis; Lipopolysaccharide biosynthesis; O-Antigen nucleotide sugar biosynthesis; Peptidoglycan biosynthesis; Teichoic acid biosynthesis; Glycerolipid metabolism; Inositol phosphate metabolism; Glycerophospholipid metabolism; Pyruvate metabolism; Glyoxylate and dicarboxylate metabolism; Propanoate metabolism; Butanoate metabolism; C5-Branched dibasic acid metabolism; One carbon pool by folate; Methane metabolism; Carbon fixation by Calvin cycle; Other carbon fixation pathways; Thiamine metabolism; Riboflavin metabolism; Vitamin B6 metabolism; Nicotinate and nicotinamide metabolism; Pantothenate and CoA biosynthesis; Biotin metabolism; Lipoic acid metabolism; Folate biosynthesis; Porphyrin metabolism; Terpenoid backbone biosynthesis; Nitrogen metabolism; Sulfur metabolism; Degradation of flavonoids; Biosynthesis of various plant secondary metabolites; Biosynthesis of unsaturated fatty acids
